Fructose and mannose metabolism in Hymenobacter swuensis DY53
Subsystem of KBase model GCF_000576555.1, a genome-scale metabolic model of Hymenobacter swuensis DY53. It holds 6 reactions and 6 genes.
The model file names no subsystems; reactions are grouped by the subsystem or pathway that their identifiers have in BiGG, VMH, KEGG or MetaCyc, so a group may be only a fragment of its pathway.

- ATP + D-fructose-1-phosphate <-> ADP + H+ + D-fructose-1,6-bisphosphate in the cytosol. ATP:D-fructose-1-phosphate 6-phosphotransferase (EC 2.7.1.56), encoded by HSW_RS04275.
- D-fructose-1-phosphate <-> Glycerone-phosphate + D-Glyceraldehyde in the cytosol. D-Fructose 1-phosphate D-glyceraldehyde-3-phosphate-lyase (EC 4.1.2.13), encoded by HSW_RS05100.
- NADP + GDP-L-fucose <-> NADPH + H+ + GDP-4-dehydro-D-rhamnose in the cytosol. GDP-L-fucose:NADP+ 4-oxidoreductase (3,5-epimerizing) (EC 1.1.1.271), encoded by HSW_RS14835.
- D-mannose-6-phosphate <-> D-Mannose1-phosphate in the cytosol. D-Mannose 6-phosphate 1,6-phosphomutase (EC 5.4.2.8), encoded by HSW_RS03205.
- GDP + D-Mannose1-phosphate <-> Phosphate + GDP-mannose in the cytosol. GDP:D-mannose-1-phosphate guanylyltransferase (EC 2.7.7.22), encoded by HSW_RS17885.
- GDP-mannose -> H2O + GDP-4-dehydro-D-rhamnose in the cytosol. GDP-mannose 4,6-hydro-lyase (GDP-4-dehydro-6-deoxy-D-mannose-forming) (EC 4.2.1.47), encoded by HSW_RS14830.